One subsystem of Model Exported from COBRA Toolbox (emilpaulitz/PCM), a genome-scale metabolic model of an organism or community that the file does not name: 3 reactions and 1 gene.

1. (spontaneous)
   L-glutamic <-> H2O, water + H+, proton + (S)-1-pyrroline-5-carboxylate  (chloroplast)
   Rhea 28234, 28235; KEGG R03314; MetaNetX MNXR153703

2. L-arginine amidinohydrolase, EC 3.5.3.1
   H2O, water + L-Arginine <-> L-Ornithine + Urea  (chloroplast)
   Genes: At4g08870
   Rhea 20569, 20570; KEGG R00551; MetaNetX MNXR95945
   Note: Imported from aragem model, gpr from Uniprot

3. L-ornithine:2-oxo-acid aminotransferase, EC 2.6.1.13
   alpha-Ketoglutarate, 2-Oxoglutarate + L-Ornithine + H+, proton <-> Glutamate + L-glutamic  (chloroplast)
   Rhea 25160, 25161; KEGG R00667; MetaNetX MNXR102220
   Note: Evidence and GPR from Uniprot or BRENDA

Subsystem: MetaCyc:L-arginine degradation VI (arginase 2 pathway)